Pentose phosphate pathway in Enterococcus faecium DO
Subsystem of EMBL GEMs Enterococcus faecium DO, a genome-scale metabolic model of Enterococcus faecium DO. It holds 12 reactions and 11 genes.
The model file names no subsystems; reactions are grouped by the subsystem or pathway that their identifiers have in BiGG, VMH, KEGG or MetaCyc, so a group may be only a fragment of its pathway.

- 2-Dehydro-3-deoxy-D-gluconate 6-phosphate → Glyceraldehyde 3-phosphate + Pyruvate in the cytosol. 2-dehydro-3-deoxy-phosphogluconate aldolase (EC 4.1.2.55), encoded by YP_006374824.1.
- Glyceraldehyde 3-phosphate + Sedoheptulose 7-phosphate ⇌ D-Erythrose 4-phosphate + D-Fructose 6-phosphate in the cytosol. Transaldolase (EC 2.2.1.2), encoded by YP_006376132.1.
- Sedoheptulose 1,7-bisphosphate ⇌ Dihydroxyacetone phosphate + D-Erythrose 4-phosphate in the cytosol. Sedoheptulose 1,7-bisphosphate D-glyceraldehyde-3-phosphate-lyase (EC 4.1.2.13), encoded by YP_006375333.1.
- D-Erythrose 4-phosphate + D-Xylulose 5-phosphate ⇌ D-Fructose 6-phosphate + Glyceraldehyde 3-phosphate in the cytosol. Transketolase (EC 2.2.1.1), encoded by YP_006375917.1.
- Alpha-D-Ribose 5-phosphate + D-Xylulose 5-phosphate ⇌ Glyceraldehyde 3-phosphate + Sedoheptulose 7-phosphate in the cytosol. Transketolase (EC 2.2.1.1), encoded by YP_006375917.1.
- D-Glucose 6-phosphate + NADP+ ⇌ 6-phospho-D-glucono-1,5-lactone + H+ + NADPH in the cytosol. Glucose 6-phosphate dehydrogenase (EC 1.1.1.49), encoded by YP_006375409.1.
- 6-phospho-D-glucono-1,5-lactone + H2O → 6-Phospho-D-gluconate + H+ in the cytosol. 6-phosphogluconolactonase (EC 3.1.1.31), encoded by YP_006376933.1.
- 6-Phospho-D-gluconate + NADP+ → CO2 + NADPH + D-Ribulose 5-phosphate in the cytosol. Phosphogluconate dehydrogenase (EC 1.1.1.44), encoded by YP_006375612.1 or YP_006376119.1.
- D-Ribulose 5-phosphate ⇌ D-Xylulose 5-phosphate in the cytosol. Ribulose 5-phosphate 3-epimerase (EC 5.1.3.1), encoded by YP_006377169.1.
- Alpha-D-Ribose 5-phosphate ⇌ D-Ribulose 5-phosphate in the cytosol. Ribose-5-phosphate isomerase (EC 5.3.1.6), encoded by YP_006374657.1.
- D-Glucose 6-phosphate ⇌ Beta D glucose 6 phosphate in the cytosol. Glucose 6 phosphate isomerase (EC 5.3.1.9), encoded by YP_006376344.1.
- H2O + Sedoheptulose 1,7-bisphosphate → Phosphate + Sedoheptulose 7-phosphate in the cytosol. Sedoheptulose-bisphosphatase (EC 3.1.3.37), no gene assigned.

Genes: YP_006374824.1, YP_006375333.1, YP_006375409.1, YP_006376344.1, YP_006375612.1, YP_006376119.1, YP_006376933.1, YP_006377169.1, YP_006374657.1, YP_006376132.1, YP_006375917.1